65058.66 (emmamglass/PATHGENN): Amino sugar and nucleotide sugar metabolism
Organism: Corynebacterium ulcerans
14 reactions and 12 genes.
The model file names no subsystems; reactions are grouped by the subsystem or pathway that their identifiers have in BiGG, VMH, KEGG or MetaCyc, so a group may be only a fragment of its pathway.
Gene identifiers with a prefix, such as cuc:CULC809_00172, appear to be sequence matches in KEGG and can belong to other species.

1. Protein-N(pai)-phosphohistidine:sugar N(pai)-phosphotransferase (rxn15746_c), EC 2.7.1.69
   N-Acetylmuramate + Protein N-pros-phosphohistidine ⇌ 2-acetamido-3-O-[(1R)-1-carboxylatoethyl]-2-deoxy-6-O-phosphonato-beta-D-glucopyranose + Protein histidine  (cytosol)
   Genes: cuc:CULC809_00172

2. Protein-N(pai)-phosphohistidine:sugar N(pai)-phosphotransferase (rxn15535_c), EC 2.7.1.69
   N-Acetyl-beta-D-glucosamine + Protein N-pros-phosphohistidine ⇌ N-Acetyl-D-glucosamine 6-phosphate + Protein histidine  (cytosol)
   Genes: cul:CULC22_00168

3. N-Acetyl-D-glucosamine-6-phosphate amidohydrolase (rxn01484_c), EC 3.5.1.25
   N-Acetyl-D-glucosamine 6-phosphate + H2O ⇌ Acetate + D-Glucosamine phosphate  (cytosol)
   Genes: cun:Cul210932_2282

4. D-Glucosamine-6-Phosphate Aminohydrolase (Ketol Isomerizing) (rxn15061_c), EC 3.5.99.6
   D-Glucosamine phosphate + H2O ⇌ NH3 + 6-O-phosphonato-beta-D-fructofuranose  (cytosol)
   Genes: cuc:CULC809_02140

5. Phosphoglucosamine Mutase (rxn32450_c), EC 5.4.2.10
   D-Glucosamine phosphate ⇌ D-Glucosamine1-phosphate  (cytosol)
   Genes: cul:CULC22_00457

6. Glucosamine-1-Phosphate N-Acetyltransferase (rxn30020_c), EC 2.3.1.157
   D-Glucosamine1-phosphate + Acetyl-CoA → CoA + H+ + N-Acetyl-D-glucosamine1-phosphate  (cytosol)
   Genes: cun:Cul210932_0786

7. Udp-N-Acetylglucosamine Diphosphorylase (rxn30068_c), EC 2.7.7.23
   UTP + N-Acetyl-D-glucosamine1-phosphate ⇌ PPi + UDP-N-acetylglucosamine  (cytosol)
   Genes: cun:Cul210932_0786

8. Phosphoenolpyruvate:Udp-N-Acetyl-D-Glucosamine 1-Carboxyvinyl-Transferase (rxn00461_c), EC 2.5.1.7
   UDP-N-acetylglucosamine + Phosphoenolpyruvate → UDP-N-acetylglucosamine enolpyruvate + Phosphate  (cytosol)
   Genes: cul:CULC22_01870

9. UDP-N-acetylmuramate:NADP+ oxidoreductase (rxn02285_c), EC 1.1.1.158, 1.3.1.98
   NADP + UDP-MurNAc ⇌ NADPH + H+ + UDP-N-acetylglucosamine enolpyruvate  (cytosol)
   Genes: cun:Cul210932_0314

10. UDP-N-acetylmuramate:NADP+ oxidoreductase (rxn02284_c), EC 1.1.1.158, 1.3.1.98
   UDP-MurNAc + NAD ⇌ NADH + H+ + UDP-N-acetylglucosamine enolpyruvate  (cytosol)
   Genes: cun:Cul210932_0314

11. N-Acetyl-D-glucosamine 6-phosphate 2-epimerase (rxn01506_c), EC 5.1.3.9
   N-Acetyl-D-glucosamine 6-phosphate ⇌ N-Acetylmannosamine 6-phosphate  (cytosol)
   Genes: cul:CULC22_02299

12. CDP-4-dehydro-3,6-dideoxy-D-glucose:NAD+ 3-oxydoreductase (rxn02432_c), EC 1.17.1.1
   CDP-4-dehydro-3,6-dideoxy-D-glucose + H2O + NAD ⇌ CDP-4-dehydro-6-deoxy-D-glucose + NADH + H+  (cytosol)
   Genes: afr:AFE_0860

13. CDP-4-dehydro-3,6-dideoxy-D-glucose:NADP+ 3-oxydoreductase (rxn02433_c), EC 1.17.1.1
   H2O + NADP + CDP-4-dehydro-3,6-dideoxy-D-glucose ⇌ NADPH + H+ + CDP-4-dehydro-6-deoxy-D-glucose  (cytosol)
   Genes: afr:AFE_0860

14. chitobiose N-acetylglucosaminohydrolase (rxn15005_c), EC 3.2.1.52
   Chitobiose + H2O ⇌ 2 N-Acetyl-beta-D-glucosamine  (cytosol)
   Genes: efa:EF0114 or cun:Cul210932_2148